De Novo Triacylglycerol Biosynthesis TG(a-25:0/i-17:0/i-13:0) (SMP0147160)

Organism: Mus musculus
Category: Metabolite Pathway / Metabolic

Description:
A triglyceride (TG, triacylglycerol, TAG, or triacylglyceride) is an ester derived from glycerol and three fatty acids. Triglycerides are the main constituents of body fat in humans and other animals, as well as vegetable fat. They are also present in the blood to enable the bidirectional transference of adipose fat and blood glucose from the liver, and are a major component of human skin oils. (Wikipedia) De novo biosynthesis of triglycerides is also known as the phosphatidic acid pathway, and it is mainly associated with the liver and adipose tissue. All membrane-localized enzymes are coloured dark green in the image. First, dihydroxyacetone phosphate (or glycerone phosphate) from glycolysis is used by the cytosolic enzyme glycerol-3-phosphate dehydrogenase [NAD(+)] to synthesize sn-glycerol 3-phosphate. Second, the mitochondrial outer membrane enzyme glycerol-3-phosphate acyltransferase esterifies an acyl-group to the sn-1 position of sn-glycerol 3-phosphate to form 1-acyl-sn-glycerol 3-phosphate (lysophosphatidic acid or LPA). The next three steps are localized to the endoplasmic reticulum membrane. The enzyme 1-acyl-sn-glycerol-3-phosphate acyltransferase converts LPA into phosphatidic acid (1,2-diacyl-sn-glycerol 3-phosphate) by esterifying an acyl-group to the sn-2 position of the glycerol backbone. Next, magnesium-dependent phosphatidate phosphatase catalyzes the conversion of phosphatidic acid into diacylglycerol. Last, the enzyme diacylglycerol O-acyltransferase synthesizes triacylglycerol from diacylglycerol and a fatty acyl-CoA.

Proteins:
Glycerol-3-phosphate dehydrogenase [NAD(+)], cytoplasmic (Gpd1, P13707)

Metabolites:
Anteisopentacosanoyl-CoA; Coenzyme A; DG(a-25:0/i-17:0/0:0); Dihydroxyacetone phosphate; Glycerol 3-phosphate; Hydrogen Ion; Isoheptadecanoyl-CoA; Isotridecanoyl-CoA; LysoPA(a-25:0/0:0); NAD; NADH; PA(a-25:0/i-17:0); Phosphate; TG(a-25:0/i-17:0/i-13:0); Water

Reactions among these elements:
1. Dihydroxyacetone phosphate + NADH => Glycerol 3-phosphate + NAD; catalyst: Glycerol-3-phosphate dehydrogenase [NAD(+)], cytoplasmic (Gpd1)
2. Anteisopentacosanoyl-CoA + Glycerol 3-phosphate => Coenzyme A + LysoPA(a-25:0/0:0); catalyst: Glycerol-3-phosphate acyltransferase (Gpam)
3. LysoPA(a-25:0/0:0) + Isoheptadecanoyl-CoA => Coenzyme A + PA(a-25:0/i-17:0); catalyst: 1-Acyl-sn-glycerol-3-phosphate acyltransferase (Agpat2)
4. PA(a-25:0/i-17:0) + Water => DG(a-25:0/i-17:0/0:0) + Phosphate; catalyst: Phosphatidate phosphatase (Lpin1)
5. DG(a-25:0/i-17:0/0:0) + Isotridecanoyl-CoA => TG(a-25:0/i-17:0/i-13:0) + Coenzyme A; catalyst: Diacylglycerol O-acyltransferase

References:
PMID 3027100, PMID 3755721, PMID 3015943, PMID 1721057, PMID 16682971, PMID 16141072, PMID 9299423, PMID 14656967, PMID 15367102, PMID 11792863, PMID 11138012, PMID 9789033